# Glycolysis / Gluconeogenesis - Yersinia pseudotuberculosis ATCC 6904
KEGG pathway ypq00010
Organism: Yersinia pseudotuberculosis ATCC 6904 (Prokaryotes > Bacteria > Enterobacteria > Yersinia)
The steps and any description are KEGG's general ones. This genome's genes are matched to them by orthology.
Class: Metabolism > Carbohydrate metabolism

Glycolysis is the process of converting glucose into pyruvate and generating small amounts of ATP (energy) and NADH (reducing power). It is a central pathway that produces important precursor metabolites: six-carbon compounds of glucose-6P and fructose-6P and three-carbon compounds of glycerone-P, glyceraldehyde-3P, glycerate-3P, phosphoenolpyruvate, and pyruvate. Acetyl-CoA, another important precursor metabolite, is produced by oxidative decarboxylation of pyruvate. When the enzyme genes of this pathway are examined in completely sequenced genomes, the reaction steps of three-carbon compounds from glycerone-P to pyruvate form a conserved core module, which is found in almost all organisms and which sometimes contains operon structures in bacterial genomes. Gluconeogenesis is a synthesis pathway of glucose from noncarbohydrate precursors. It is essentially a reversal of glycolysis with minor variations of alternative paths.

## Glycolysis (Embden-Meyerhof pathway), glucose => pyruvate (module M00001, complete in this genome)
1. alpha-D-Glucose => alpha-D-Glucose 6-phosphate. ATP + alpha-D-Glucose <=> ADP + alpha-D-Glucose 6-phosphate (R01786, EC 2.7.1.2). Catalysed by glucokinase: glk (DJ40_3842).
2. alpha-D-Glucose 6-phosphate <=> D-Fructose 6-phosphate (R13199, EC 5.3.1.9). Catalysed by glucose-6-phosphate isomerase: pgi (DJ40_2757).
3. D-Fructose 6-phosphate => D-Fructose 1,6-bisphosphate. ATP + D-Fructose 6-phosphate <=> ADP + D-Fructose 1,6-bisphosphate (R00756, EC 2.7.1.11). Catalysed by 6-phosphofructokinase 1: pfkA (DJ40_2349).
4. D-Fructose 1,6-bisphosphate <=> Glycerone phosphate + D-Glyceraldehyde 3-phosphate (R01068, EC 4.1.2.13). Catalysed by fructose-bisphosphate aldolase, class II: DJ40_2592, fbaA (DJ40_3316).
5. Glycerone phosphate <=> D-Glyceraldehyde 3-phosphate. D-Glyceraldehyde 3-phosphate <=> Glycerone phosphate (R01015, EC 5.3.1.1). Catalysed by triosephosphate isomerase (TIM): tpiA (DJ40_2342).
6. D-Glyceraldehyde 3-phosphate <=> 3-Phospho-D-glyceroyl phosphate. D-Glyceraldehyde 3-phosphate + Orthophosphate + NAD+ <=> 3-Phospho-D-glyceroyl phosphate + NADH + H+ (R01061, EC 1.2.1.12). Catalysed by glyceraldehyde 3-phosphate dehydrogenase (phosphorylating): gap (DJ40_222).
7. 3-Phospho-D-glyceroyl phosphate <=> 3-Phospho-D-glycerate. ATP + 3-Phospho-D-glycerate <=> ADP + 3-Phospho-D-glyceroyl phosphate (R01512, EC 2.7.2.3). Catalysed by phosphoglycerate kinase: pgk (DJ40_3315).
8. 3-Phospho-D-glycerate <=> 2-Phospho-D-glycerate. 2-Phospho-D-glycerate <=> 3-Phospho-D-glycerate (R01518, EC 5.4.2.11, 5.4.2.12). Catalysed by 2,3-bisphosphoglycerate-dependent phosphoglycerate mutase: gpmA (DJ40_1077); 2,3-bisphosphoglycerate-independent phosphoglycerate mutase: gpmI (DJ40_2362); 2,3-bisphosphoglycerate-dependent phosphoglycerate mutase: DJ40_1773.
9. 2-Phospho-D-glycerate <=> Phosphoenolpyruvate. 2-Phospho-D-glycerate <=> Phosphoenolpyruvate + H2O (R00658, EC 4.2.1.11). Catalysed by enolase 1/2/3: eno (DJ40_1618).
10. Phosphoenolpyruvate => Pyruvate. ATP + Pyruvate <=> ADP + Phosphoenolpyruvate (R00200, EC 2.7.1.40). Catalysed by pyruvate kinase: pyk (DJ40_261), pyk (DJ40_4279).

## Gluconeogenesis, oxaloacetate => fructose-6P (module M00003, complete in this genome)
1. Oxaloacetate => Phosphoenolpyruvate. ATP + Oxaloacetate <=> ADP + Phosphoenolpyruvate + CO2 (R00341, EC 4.1.1.49). Catalysed by phosphoenolpyruvate carboxykinase (ATP): pckA (DJ40_2633).
2. Phosphoenolpyruvate <=> 2-Phospho-D-glycerate. Reaction R00658 (eno), as in step 9 of module M00001.
3. 2-Phospho-D-glycerate <=> 3-Phospho-D-glycerate. Reaction R01518 (gpmA, gpmI, DJ40_1773), as in step 8 of module M00001.
4. 3-Phospho-D-glycerate <=> 3-Phospho-D-glyceroyl phosphate. Reaction R01512 (pgk), as in step 7 of module M00001.
5. 3-Phospho-D-glyceroyl phosphate <=> D-Glyceraldehyde 3-phosphate. Reaction R01061 (gap), as in step 6 of module M00001.
6. D-Glyceraldehyde 3-phosphate <=> Glycerone phosphate. Reaction R01015 (tpiA), as in step 5 of module M00001.
7. Glycerone phosphate + D-Glyceraldehyde 3-phosphate <=> D-Fructose 1,6-bisphosphate. Reaction R01068 (DJ40_2592, fbaA), as in step 4 of module M00001.
8. D-Fructose 1,6-bisphosphate => D-Fructose 6-phosphate. D-Fructose 1,6-bisphosphate + H2O <=> D-Fructose 6-phosphate + Orthophosphate (R00762, EC 3.1.3.11). Catalysed by fructose-1,6-bisphosphatase II: glpX (DJ40_2338); fructose-1,6-bisphosphatase I: fbp (DJ40_1948).

## Pyruvate oxidation, pyruvate => acetyl-CoA (module M00307, complete in this genome)
1. Pyruvate + Thiamin diphosphate => 2-(alpha-Hydroxyethyl)thiamine diphosphate. Pyruvate + Thiamin diphosphate <=> 2-(alpha-Hydroxyethyl)thiamine diphosphate + CO2 (R00014, EC 1.2.4.1). Catalysed by pyruvate dehydrogenase E1 component: aceE (DJ40_1659).
2. 2-(alpha-Hydroxyethyl)thiamine diphosphate + Enzyme N6-(lipoyl)lysine <=> [Dihydrolipoyllysine-residue acetyltransferase] S-acetyldihydrolipoyllysine + Thiamin diphosphate (R03270, EC 1.2.4.1). Catalysed by pyruvate dehydrogenase E1 component: aceE.
3. [Dihydrolipoyllysine-residue acetyltransferase] S-acetyldihydrolipoyllysine <=> Acetyl-CoA + Enzyme N6-(dihydrolipoyl)lysine. Acetyl-CoA + Enzyme N6-(dihydrolipoyl)lysine <=> CoA + [Dihydrolipoyllysine-residue acetyltransferase] S-acetyldihydrolipoyllysine (R02569, EC 2.3.1.12). Catalysed by pyruvate dehydrogenase E2 component (dihydrolipoyllysine-residue acetyltransferase): aceF (DJ40_1658).
* Alternative to steps 1-3: Pyruvate => Acetyl-CoA. Pyruvate + CoA + NAD+ <=> Acetyl-CoA + CO2 + NADH + H+ (R00209, EC 1.2.1.104). Catalysed by pyruvate dehydrogenase E1 component: aceE; dihydrolipoyl dehydrogenase: lpdA (DJ40_1657), DJ40_2305; pyruvate dehydrogenase E2 component (dihydrolipoyllysine-residue acetyltransferase): aceF. Alternatively: 2 Reduced ferredoxin + Acetyl-CoA + CO2 + 2 H+ <=> 2 Oxidized ferredoxin + Pyruvate + CoA (R01196, EC 1.2.7.1). Catalysed by pyruvate-ferredoxin/flavodoxin oxidoreductase: nifJ (DJ40_55). Alternatively: Pyruvate + CoA + Oxidized flavodoxin <=> Acetyl-CoA + CO2 + Reduced flavodoxin (R10866, EC 1.2.8.1). Catalysed by pyruvate-ferredoxin/flavodoxin oxidoreductase: nifJ.
4. Enzyme N6-(dihydrolipoyl)lysine <=> Enzyme N6-(lipoyl)lysine. Enzyme N6-(dihydrolipoyl)lysine + NAD+ <=> Enzyme N6-(lipoyl)lysine + NADH + H+ (R07618, EC 1.8.1.4). Catalysed by dihydrolipoyl dehydrogenase: lpdA, DJ40_2305.

## Further reactions
* alpha-D-Glucose <=> beta-D-Glucose (R01602, EC 5.1.3.3). Catalysed by aldose 1-epimerase: galM (DJ40_1075).
* beta-D-Glucose => beta-D-Glucose 6-phosphate. ATP + beta-D-Glucose <=> ADP + beta-D-Glucose 6-phosphate (R01600, EC 2.7.1.2). Catalysed by glucokinase: glk.
* alpha-D-Glucose 6-phosphate <=> beta-D-Glucose 6-phosphate (R02739, EC 5.1.3.15, 5.3.1.9). Catalysed by glucose-6-phosphate 1-epimerase: DJ40_223; glucose-6-phosphate isomerase: pgi.
* alpha-D-Glucose 6-phosphate <=> beta-D-Fructose 6-phosphate (R02740, EC 5.3.1.9). Catalysed by glucose-6-phosphate isomerase: pgi.
* Pyruvate <=> Phosphoenolpyruvate. ATP + Pyruvate + H2O <=> AMP + Phosphoenolpyruvate + Orthophosphate (R00199, EC 2.7.9.2). Catalysed by pyruvate, water dikinase: ppsA (DJ40_4267).
* Acetate => Acetyl-CoA. ATP + Acetate + CoA <=> AMP + Diphosphate + Acetyl-CoA (R00235, EC 6.2.1.1). Catalysed by acetyl-CoA synthetase: acs (DJ40_2099).
* Acetaldehyde <=> Acetate. Acetaldehyde + NADP+ + H2O <=> Acetate + NADPH + H+ (R00711, EC 1.2.1.-). Catalysed by aldehyde dehydrogenase: DJ40_110.
* Ethanol <=> Acetaldehyde. Ethanol + NAD+ <=> Acetaldehyde + NADH + H+ (R00754, EC 1.1.1.1). Catalysed by S-(hydroxymethyl)glutathione dehydrogenase / alcohol dehydrogenase: DJ40_695; acetaldehyde dehydrogenase / alcohol dehydrogenase: adhE (DJ40_201).
* D-Glucose 1-phosphate => alpha-D-Glucose. D-Glucose 1-phosphate + H2O <=> alpha-D-Glucose + Orthophosphate (R00947, EC 3.1.3.10). Catalysed by glucose-1-phosphatase: yihX (DJ40_2396).
* D-Glucose 1-phosphate <=> alpha-D-Glucose 6-phosphate (R00959, EC 5.4.2.2). Catalysed by phosphoglucomutase: pgm (DJ40_3566).
* D-Glucose => alpha-D-Glucose 6-phosphate. Protein N(pi)-phospho-L-histidine + D-Glucose <=> Protein histidine + alpha-D-Glucose 6-phosphate (R02738, EC 2.7.1.199). Catalysed by sugar PTS system EIIA component: crr (DJ40_3818); glucose PTS system EIICB or EIICBA component: ptsG (DJ40_4079).
* Salicin => Salicin 6-phosphate. Protein N(pi)-phospho-L-histidine + Salicin <=> Protein histidine + Salicin 6-phosphate (R04394, EC 2.7.1.-). Catalysed by sugar PTS system EIIA component: crr.
* Salicin 6-phosphate => beta-D-Glucose 6-phosphate. Salicin 6-phosphate + H2O <=> Salicyl alcohol + beta-D-Glucose 6-phosphate (R05134, EC 3.2.1.86). Catalysed by 6-phospho-beta-glucosidase: DJ40_2661; 6-phospho-beta-glucosidase: DJ40_943.
* Arbutin => Arbutin 6-phosphate. Protein N(pi)-phospho-L-histidine + Arbutin <=> Protein histidine + Arbutin 6-phosphate (R05132, EC 2.7.1.-). Catalysed by sugar PTS system EIIA component: crr.
* Arbutin 6-phosphate => beta-D-Glucose 6-phosphate. Arbutin 6-phosphate + H2O <=> Hydroquinone + beta-D-Glucose 6-phosphate (R05133, EC 3.2.1.86). Catalysed by 6-phospho-beta-glucosidase: DJ40_2661; 6-phospho-beta-glucosidase: DJ40_943.

## Compounds on the reference map, across all species
Pyruvate; Acetyl-CoA; D-Glucose; Acetate; Oxaloacetate; Thiamin diphosphate; Phosphoenolpyruvate; Acetaldehyde; D-Glucose 1-phosphate; Glycerone phosphate; D-Glyceraldehyde 3-phosphate; (S)-Lactate; 3-Phospho-D-glycerate; beta-D-Glucose; 3-Phospho-D-glyceroyl phosphate; alpha-D-Glucose; Ethanol; 2-Phospho-D-glycerate; alpha-D-Glucose 6-phosphate; 2,3-Bisphospho-D-glycerate; beta-D-Glucose 6-phosphate; Salicin; 2-(alpha-Hydroxyethyl)thiamine diphosphate; beta-D-Fructose 6-phosphate; beta-D-Fructose 1,6-bisphosphate; Arbutin; Arbutin 6-phosphate; Salicin 6-phosphate; Enzyme N6-(lipoyl)lysine; Enzyme N6-(dihydrolipoyl)lysine; [Dihydrolipoyllysine-residue acetyltransferase] S-acetyldihydrolipoyllysine

## Modules complete in this genome
* Glycolysis, core module involving three-carbon compounds (M00002)
* Gluconeogenesis, oxaloacetate => fructose-6P (M00003)
* Glycolysis (Embden-Meyerhof pathway), glucose => pyruvate (M00001)
* Pyruvate oxidation, pyruvate => acetyl-CoA (M00307)

## Related pathways
* Citrate cycle (TCA cycle); Pentose phosphate pathway; Starch and sucrose metabolism; Pyruvate metabolism; Propanoate metabolism
